One subsystem of Path2Models BMID000000140956, a genome-scale metabolic model of Pseudomonas mendocina (strain NK-01): 12 reactions and 14 genes.
The model assigns no subsystems; reactions are grouped by the KEGG pathway of their KEGG reaction, so a group may be only a fragment of its pathway. Arrows are two-way because the pipeline did not curate directions.

1. Geranoyl-CoA:carbon-dioxide ligase (ADP-forming), EC 6.4.1.5
   2 H(+) + 3-(4-methylpent-3-en-1-yl)pent-2-enedioyl-CoA + ADP + phosphate <=> ATP + bicarbonate + Geranoyl-CoA  (intracellular)
   Genes: MDS_2024 or MDS_2027

2. R08089, EC 1.3.99.-
   AH2 + Geranoyl-CoA <=> citronellyll-CoA + an oxidized electron acceptor  (intracellular)
   Genes: MDS_2026

3. citronellyl-CoA ligase, EC 6.2.1.-
   diphosphate(3-) + AMP + citronellyll-CoA <=> CoA + ATP + citronellate  (intracellular)
   Genes: MDS_2022

4. R08087, EC 1.2.1.-
   H2O + (R)-(+)-citronellal + NAD(+) <=> H(+) + H(+) + NADH(2-) + citronellate  (intracellular)
   Genes: MDS_2028 or MDS_2023

5. R08096, EC 1.2.1.-
   H2O + (S)-(-)-citronellal + NAD(+) <=> H(+) + H(+) + NADH(2-) + citronellate  (intracellular)
   Genes: MDS_2028 or MDS_2023

6. 3-hydroxy-5-methylhex-4-enoyl-CoA:NAD+ oxidoreductase, EC 1.1.1.35
   H(+) + NADH(2-) + 5-methyl-3-oxo-4-hexenoyl-CoA <=> 3-hydroxy-5-methylhex-4-enoyl-CoA + NAD(+)  (intracellular)
   Genes: MDS_1633 or MDS_2116

7. 3-hydroxy-5-methylhex-4-enoyl-CoA hydro-lyase, EC 4.2.1.-, 4.2.1.17
   H2O + (2E)-5-methylhexa-2,4-dienoyl-CoA <=> 3-hydroxy-5-methylhex-4-enoyl-CoA  (intracellular)
   Genes: MDS_1633 or MDS_2116 or MDS_2222 or MDS_2614 or MDS_2861

8. alcohol dehydrogenase [NAD(P)+], EC 1.1.1.-
   (R)-(+)-citronellol + NAD(+) <=> H(+) + NADH(2-) + (R)-(+)-citronellal  (intracellular)
   Genes: MDS_2028 or MDS_2023

9. R08084, EC 1.1.1.183
   H(+) + (R)-(+)-citronellal + NADPH <=> NADP(+) + (R)-(+)-citronellol  (intracellular)
   Genes: MDS_2023 or MDS_2028

10. alcohol dehydrogenase [NAD(P)+], EC 1.1.1.-
   H(+) + NADH(2-) + (S)-(-)-citronellal <=> NAD(+) + (S)-(-)-citronellol  (intracellular)
   Genes: MDS_2028 or MDS_2023

11. 3-(4-methylpent-3-en-1-yl)-pent-2-enedioyl-CoA hydro-lyase, EC 4.2.1.57
   H2O + 3-(4-methylpent-3-en-1-yl)pent-2-enedioyl-CoA <=> 3-hydroxy-3-(4-methylpent-3-en-1-yl)glutaryl-CoA(5-)  (intracellular)
   Genes: MDS_2025

12. 3-hydroxy-3-(4-methylpent-3-en-1-yl)glutaryl-CoA acetate-lyase (7-methyl-3-oxooct-6-enoyl-CoA-forming), EC 4.1.3.26, 4.1.3.4
   4 H(+) + acetate + 7-methyl-3-oxooct-6-enoyl-CoA OK <=> 4 H(+) + 3-hydroxy-3-(4-methylpent-3-en-1-yl)glutaryl-CoA(5-)  (intracellular)
   Genes: MDS_2692 or MDS_3401

Genes: MDS_1633, MDS_2116, MDS_2024, MDS_2027, MDS_2025, MDS_2222, MDS_2614, MDS_2861, MDS_2026, MDS_2022, MDS_2028, MDS_2023, MDS_2692, MDS_3401

Subsystem: Geraniol degradation